One subsystem of MAGs_co_7478 (ParkinsonLab/ChickenGIT_modeling), a genome-scale metabolic model of an organism or community that the file does not name: 13 reactions and 6 genes.

1. CTP: 2-C-Methyl-D-erythritol 4-phosphate cytidylyltransferase, EC 2.7.7.60
   CTP + 2-C-methyl-D-erythritol4-phosphate ⇌ PPi + 4--cytidine5-diphospho-2-C-methyl-D-erythritol  (cytosol)
   Genes: MAGs_co_7478_fna72_1657_2703

2. ATP:4-(Cytidine 5'-diphospho)-2-C-methyl-D-erythritol 2-phosphotransferase, EC 2.7.1.148
   ATP + 4--cytidine5-diphospho-2-C-methyl-D-erythritol → ADP + H+ + 2-phospho-4--cytidine5-diphospho-2-C-methyl-D-erythritol  (cytosol)

3. 2-Phospho-4-(cytidine 5'-diphospho)-2-C-methyl-D-erythritol CMP-lyase (cyclizing), EC 4.6.1.12
   2-phospho-4--cytidine5-diphospho-2-C-methyl-D-erythritol → CMP + 2-C-methyl-D-erythritol2-4-cyclodiphosphate  (cytosol)
   Genes: MAGs_co_7478_fna72_1657_2703

4. (E)-4-hydroxy-3-methylbut-2-en-1-yl-diphosphate:protein-disulfide, EC 1.17.7.1, 1.17.4.3
   2-C-methyl-D-erythritol2-4-cyclodiphosphate + Protein dithiol → H2O + 1-Hydroxy-2-methyl-2-butenyl 4-diphosphate + Protein disulfide  (cytosol)
   Genes: MAGs_co_7478_fna2_6051_7103

5. isopentenyl-diphosphate:NAD(P)+ oxidoreductase, EC 1.17.7.4, 1.17.1.2
   H+ + NADPH + 1-Hydroxy-2-methyl-2-butenyl 4-diphosphate → H2O + NADP + Isopentenyldiphosphate  (cytosol)
   Genes: MAGs_co_7478_fna7_10912_12876

6. Isopentenyl-diphosphate delta3-delta2-isomerase, EC 5.3.3.2
   Isopentenyldiphosphate ⇌ DMAPP  (cytosol)

7. 1-hydroxy-2-methyl-2-(E)-butenyl 4-diphosphate reductase (dmpp), EC 1.17.7.4, 1.17.1.2
   H2O + NAD + DMAPP → H+ + NADH + 1-Hydroxy-2-methyl-2-butenyl 4-diphosphate  (cytosol)
   Genes: MAGs_co_7478_fna7_10912_12876

8. dimethyallyl diphosphate:NADP+ oxidoreductase, EC 1.17.7.4, 1.17.1.2
   H+ + NADPH + 1-Hydroxy-2-methyl-2-butenyl 4-diphosphate → H2O + NADP + DMAPP  (cytosol)
   Genes: MAGs_co_7478_fna7_10912_12876

9. isopentenyl-diphosphate:NAD+ oxidoreductase, EC 1.17.7.4, 1.17.1.2
   H+ + NADH + 1-Hydroxy-2-methyl-2-butenyl 4-diphosphate → H2O + NAD + Isopentenyldiphosphate  (cytosol)
   Genes: MAGs_co_7478_fna7_10912_12876

10. (E)-4-hydroxy-3-methylbut-2-enyl-diphosphate synthase, EC 1.17.7.3
   2 H+ + 2-C-methyl-D-erythritol2-4-cyclodiphosphate + 2 Reducedferredoxin → H2O + 1-Hydroxy-2-methyl-2-butenyl 4-diphosphate + 2 Oxidizedferredoxin  (cytosol)
   Genes: MAGs_co_7478_fna2_6123_7106

11. 1-Deoxy-D-xylulose-5-phosphate pyruvate-lyase (carboxylating), EC 2.2.1.7, 4.1.3.37
   H+ + Pyruvate + Glyceraldehyde3-phosphate → CO2 + 1-deoxy-D-xylulose5-phosphate  (cytosol)
   Genes: MAGs_co_7478_fna54_2463_679

12. 1-Deoxy-D-xylulose-5-phosphate isomeroreductase, EC 1.1.1.267
   NADP + 2-C-methyl-D-erythritol4-phosphate ⇌ H+ + NADPH + 1-deoxy-D-xylulose5-phosphate  (cytosol)
   Genes: MAGs_co_7478_fna2_3679_4761

13. Isopentenyl phosphate isomerase, EC 5.3.3.2
   Isopentenyl phosphate ⇌ DMAP  (cytosol)

Genes: MAGs_co_7478_fna72_1657_2703, MAGs_co_7478_fna54_2463_679, MAGs_co_7478_fna2_3679_4761, MAGs_co_7478_fna7_10912_12876, MAGs_co_7478_fna2_6051_7103, MAGs_co_7478_fna2_6123_7106

Subsystem: methylerythritol phosphate pathway II